One subsystem of iVnat (biosustain/iVnat), a genome-scale metabolic model of an organism or community that the file does not name: 4 reactions and 7 genes.
The model file names no subsystems; reactions are grouped by the subsystem or pathway that their identifiers have in BiGG, VMH, KEGG or MetaCyc, so a group may be only a fragment of its pathway.

1. UDP-N-acetylmuramate:L-alanine ligase (ADP-forming), EC 6.3.2.8
   L_Alanine + ATP + UDP_MurNAc => UDP N acetylmuramoyl L alanine + H plus + ADP + Phosphate  (cytosol_0)
   Genes: PN96_RS11350

2. UDP-N-acetylmuramoyl-L-alanine:D-glutamate ligase(ADP-forming), EC 6.3.2.9
   UDP N acetylmuramoyl L alanine + D_Glutamate + ATP => H plus + ADP + UDP N acetylmuramoyl L alanyl D glutamate + Phosphate  (cytosol_0)
   Genes: PN96_RS11365

3. glutamate racemase, EC 5.1.1.3
   L_Glutamate <=> D_Glutamate  (cytosol_0)
   Genes: (PN96_RS14285 or PN96_RS14285_CDS_1) or (PN96_RS14075_CDS_1 or PN96_RS14075)

4. D glutamate hydro lyase cyclizing 5 oxo D proline forming, EC 4.2.1.48
   D_Glutamate <=> H2O + 5 Oxo D proline  (cytosol_0)
   Genes: PN96_RS10930

Subsystem: D-Glutamine and D-glutamate metabolism